ppGpp biosynthesis in an organism or community that the file does not name
Subsystem of AOryzifermentans (Anna-cell/mimeco), a genome-scale metabolic model of an organism or community that the file does not name. It holds 16 reactions and 2 genes.

1. ATP:2'-deoxy-5-hydroxymethylcytidine-5'-diphosphate phosphotransferase, EC 2.7.4.6
   ATP + 2'-Deoxy-5-hydroxymethylcytidine-5'-diphosphate ⇌ ADP + 2'-Deoxy-5-hydroxymethylcytidine-5'-triphosphate  (cytosol)
   Genes: WP_026019373.1

2. ATP:UDP phosphotransferase, EC 2.7.4.6
   ATP + UDP ⇌ ADP + UTP  (cytosol)
   Genes: WP_026019373.1

3. ATP:GDP phosphotransferase, EC 2.7.4.6
   ATP + GDP ⇌ ADP + GTP  (cytosol)
   Genes: WP_026019373.1

4. ATP:nucleoside-diphosphate phosphotransferase, EC 2.7.4.6
   ATP + NDP ⇌ ADP + NTP  (cytosol)
   Genes: WP_026019373.1

5. ATP:GTP 3'-diphosphotransferase, EC 2.7.6.5
   ATP + GTP → 2 H+ + AMP + Guanosine 5'-triphosphate,3'-diphosphate  (cytosol)
   Genes: WP_089178698.1

6. Guanosine 3'-diphosphate 5'-triphosphate 5'-phosphohydrolase, EC 3.6.1.40
   H2O + Guanosine 5'-triphosphate,3'-diphosphate → Phosphate + H+ + Guanosine 3',5'-bis(diphosphate)  (cytosol)

7. guanosine-3',5'-bis(diphosphate) 3'-diphosphohydrolase, EC 3.1.7.2
   H2O + Guanosine 3',5'-bis(diphosphate) → PPi + GDP  (cytosol)
   Genes: WP_089178698.1

8. ATP:CDP phosphotransferase, EC 2.7.4.6
   ATP + CDP ⇌ ADP + CTP  (cytosol)
   Genes: WP_026019373.1

9. ATP:IDP phosphotransferase, EC 2.7.4.6
   ATP + IDP ⇌ ADP + ITP  (cytosol)
   Genes: WP_026019373.1

10. ATP:dADP phosphotransferase, EC 2.7.4.6
   ATP + dADP ⇌ ADP + dATP  (cytosol)
   Genes: WP_026019373.1

11. ATP:dGDP phosphotransferase, EC 2.7.4.6
   ATP + dGDP ⇌ ADP + dGTP  (cytosol)
   Genes: WP_026019373.1

12. ATP:dTDP phosphotransferase, EC 2.7.4.6
   ATP + dTDP ⇌ ADP + TTP  (cytosol)
   Genes: WP_026019373.1

13. ATP:dCDP phosphotransferase, EC 2.7.4.6
   ATP + dCDP ⇌ ADP + dCTP  (cytosol)
   Genes: WP_026019373.1

14. ATP:dUDP phosphotransferase, EC 2.7.4.6
   ATP + dUDP ⇌ ADP + dUTP  (cytosol)
   Genes: WP_026019373.1

15. ATP:dIDP phosphotransferase, EC 2.7.4.6
   ATP + dIDP ⇌ ADP + dITP  (cytosol)
   Genes: WP_026019373.1

16. GDP diphosphokinase, EC 2.7.6.5
   ATP + GDP → 2 H+ + AMP + Guanosine 3',5'-bis(diphosphate)  (cytosol)
   Genes: WP_089178698.1